One subsystem of AGORA2 Bacteroides vulgatus ERR1022358, a genome-scale metabolic model of Bacteroides vulgatus ERR1022358, version 2.01: 8 reactions and 1 gene.

1. arabinotriose arabinosidase, periplasmatic
   Arabinotriose + 2 H2O => 3 L-arabinose  (periplasm)

2. Arabinoxylan degradation, gut microbiota specific, periplasmatic
   Arabinoxylan + 53 H2O => 18 L-arabinose + 3 D-Galactose + 3 D-glucose + 30 aldehydo-D-xylose  (periplasm)

3. a-galactosidase (melibiose), EC 3.2.1.22
   H2O + Melibiose => D-Galactose + D-glucose  (cytosol)
   Genes: ERR1022358.contigs.RAST.CDS.3780
   MetaNetX MNXR93706

4. a-galactosidase (stachyose), EC 3.2.1.22
   H2O + Stachyose <=> D-Galactose + Raffinose  (cytosol)
   Genes: ERR1022358.contigs.RAST.CDS.3780
   MetaNetX MNXR35877

5. Raffinose galactohydrolase, EC 3.2.1.22
   H2O + Raffinose => D-Galactose + Sucrose  (cytosol)
   Genes: ERR1022358.contigs.RAST.CDS.3780
   MetaNetX MNXR32322

6. sucrose hydrolyzing enzyme, EC 3.2.1.26
   H2O + Sucrose => D-Fructose + D-glucose  (cytosol)
   MetaNetX MNXR93687

7. Inulin degradation, extracellular, periplasmatic
   25 H2O + Chicory inulin => 25 D-Fructose + Kestopentaose (4 fru, 1 glc inulin-type fructo-oligosaccharide)  (periplasm)

8. Xylotetraose degradation
   4 H2O + Xylooligosaccharide, xylotetraose => 4 aldehydo-D-xylose  (cytosol)

Subsystem: Plant polysaccharide degradation